Model Exported from COBRA Toolbox (linnsandvik/Supplementary-data-Master-thesis): Sulfur Metabolism (part 7 of 7)
Organism: Bacillus subtilis subsp. subtilis str. 168
1742 reactions and 1146 genes.

1293. Dipeptide transport via ABC system (gly-pro-L) (rxn05538), EC 3.A.1.5.-
   cpd11588 [extracellular] + C00001 [cytoplasm] + C00002 [cytoplasm] -> C00009 [cytoplasm] + C00080 [cytoplasm] + C00008 [cytoplasm] + cpd11588 [cytoplasm]
   Genes: dppB [BSU12930] and dppC [BSU12940] and dppD [BSU12950] and dppE [BSU12960]

1294. Dipeptide transport via ABC system (cgly) (rxn05539), EC 3.6.3.23, 3.A.1.5.-
   C01419 [extracellular] + C00001 [cytoplasm] + C00002 [cytoplasm] -> C00009 [cytoplasm] + C00080 [cytoplasm] + C00008 [cytoplasm] + C01419 [cytoplasm]
   Genes: dppB [BSU12930] and dppC [BSU12940] and dppD [BSU12950] and dppE [BSU12960]

1295. Dipeptide transport via ABC system (ala-gln) (rxn05540), EC 3.6.3.23, 3.A.1.5.-
   cpd11587 [extracellular] + C00001 [cytoplasm] + C00002 [cytoplasm] -> C00009 [cytoplasm] + C00080 [cytoplasm] + C00008 [cytoplasm] + cpd11587 [cytoplasm]
   Genes: dppB [BSU12930] and dppC [BSU12940] and dppD [BSU12950] and dppE [BSU12960]

1296. Dipeptide transport via ABC system (ala-glu) (rxn05541), EC 3.A.1.5.-
   cpd11586 [extracellular] + C00001 [cytoplasm] + C00002 [cytoplasm] -> C00009 [cytoplasm] + C00080 [cytoplasm] + C00008 [cytoplasm] + cpd11586 [cytoplasm]
   Genes: dppB [BSU12930] and dppC [BSU12940] and dppD [BSU12950] and dppE [BSU12960]

1297. Dipeptide transport via ABC system (ala-gly) (rxn05542), EC 3.6.3.23, 3.A.1.5.-
   cpd11585 [extracellular] + C00001 [cytoplasm] + C00002 [cytoplasm] -> C00009 [cytoplasm] + C00080 [cytoplasm] + C00008 [cytoplasm] + cpd11585 [cytoplasm]
   Genes: dppB [BSU12930] and dppC [BSU12940] and dppD [BSU12950] and dppE [BSU12960]

1298. Dipeptide transport via ABC system (ala-his) (rxn05543), EC 3.6.3.23, 3.A.1.5.-
   cpd11584 [extracellular] + C00001 [cytoplasm] + C00002 [cytoplasm] -> C00009 [cytoplasm] + C00080 [cytoplasm] + C00008 [cytoplasm] + cpd11584 [cytoplasm]
   Genes: dppB [BSU12930] and dppC [BSU12940] and dppD [BSU12950] and dppE [BSU12960]

1299. Dipeptide transport via ABC system (ala-leu) (rxn05544), EC 3.6.3.23, 3.A.1.5.-
   cpd11583 [extracellular] + C00001 [cytoplasm] + C00002 [cytoplasm] -> C00009 [cytoplasm] + C00080 [cytoplasm] + C00008 [cytoplasm] + cpd11583 [cytoplasm]
   Genes: dppB [BSU12930] and dppC [BSU12940] and dppD [BSU12950] and dppE [BSU12960]

1300. Dipeptide transport via ABC system (ala-thr) (rxn05545), EC 3.A.1.5.-
   cpd11582 [extracellular] + C00001 [cytoplasm] + C00002 [cytoplasm] -> C00009 [cytoplasm] + C00080 [cytoplasm] + C00008 [cytoplasm] + cpd11582 [cytoplasm]
   Genes: dppB [BSU12930] and dppC [BSU12940] and dppD [BSU12950] and dppE [BSU12960]

1301. Dipeptide transport via ABC system (gly-asn) (rxn05546), EC 3.A.1.5.-
   cpd11581 [extracellular] + C00001 [cytoplasm] + C00002 [cytoplasm] -> C00009 [cytoplasm] + C00080 [cytoplasm] + C00008 [cytoplasm] + cpd11581 [cytoplasm]
   Genes: dppB [BSU12930] and dppC [BSU12940] and dppD [BSU12950] and dppE [BSU12960]

1302. Dipeptide transport via ABC system (gly-gln) (rxn05547), EC 3.6.3.23, 3.A.1.5.-
   cpd11580 [extracellular] + C00001 [cytoplasm] + C00002 [cytoplasm] -> C00009 [cytoplasm] + C00080 [cytoplasm] + C00008 [cytoplasm] + cpd11580 [cytoplasm]
   Genes: dppB [BSU12930] and dppC [BSU12940] and dppD [BSU12950] and dppE [BSU12960]

1303. Djenkolate transporter via ABC system (rxn05548)
   C08275 [extracellular] + C00001 [cytoplasm] + C00002 [cytoplasm] -> C00009 [cytoplasm] + C00080 [cytoplasm] + C00008 [cytoplasm] + C08275 [cytoplasm]

1304. Deoxyribose transport via ABC system (rxn05549), EC 3.6.3.17
   C01801 [extracellular] + C00001 [cytoplasm] + C00002 [cytoplasm] -> C00009 [cytoplasm] + C00080 [cytoplasm] + C00008 [cytoplasm] + C01801 [cytoplasm]
   Genes: rbsD [BSU35930] and rbsA [BSU35940] and rbsC [BSU35950] and rbsB [BSU35960]

1305. Deoxyribokinase (R02750)
   C00002 + C01801 -> C00008 + C00673  (cytoplasm)
   Genes: rbsK [BSU35920]

1306. ecotine transport in via ABC system (rxn05550)
   C06231 [extracellular] + C00001 [cytoplasm] + C00002 [cytoplasm] -> C00009 [cytoplasm] + C00080 [cytoplasm] + C00008 [cytoplasm] + C06231 [cytoplasm]
   Genes: opuCD [BSU33800] and opuCC [BSU33810] and opuCB [BSU33820] and opuCA [BSU33830]

1307. ethanesulfonate transport via ABC system (rxn05552)
   cpd11579 [extracellular] + C00001 [cytoplasm] + C00002 [cytoplasm] -> C00009 [cytoplasm] + C00080 [cytoplasm] + C00008 [cytoplasm] + cpd11579 [cytoplasm]
   Genes: ssuB [BSU08830] and ssuA [BSU08840] and ssuC [BSU08850]

1308. FMNH2-dependent monooxygenase (ethanesulfonate) (rxn08469)
   C00007 + C01847 + cpd11579 -> C00001 + C00061 + C00084 + C11481  (cytoplasm)
   Genes: ssuD [BSU08860]

1309. iron (II) transport via ABC system (rxn05555)
   C14818 [extracellular] + C00001 [cytoplasm] + C00002 [cytoplasm] -> C00009 [cytoplasm] + C00080 [cytoplasm] + C00008 [cytoplasm] + C14818 [cytoplasm]
   Genes: (feuC [BSU01610] and feuB [BSU01620] and feuA [BSU01630]) or (pbtN [BSU03800] and pbtO [BSU03810] and pbtP [BSU03820] and pbtQ [BSU03830])

1310. iron (III) dicitrate transport via ABC system (rxn05557)
   2 C00158 [extracellular] + C14819 [extracellular] + C00001 [cytoplasm] + C00002 [cytoplasm] -> C00009 [cytoplasm] + C00080 [cytoplasm] + C00008 [cytoplasm] + 2 C00158 [cytoplasm] + C14819 [cytoplasm]
   Genes: (sxzY [BSU08440] and sxzZ [BSU08450] and sxzA [BSU08460]) or feuV [BSU32940]

1311. Ferroxamine transport via ABC system (rxn05558)
   C07597 [extracellular] + C00001 [cytoplasm] + C00002 [cytoplasm] -> C00009 [cytoplasm] + C00080 [cytoplasm] + C00008 [cytoplasm] + C07597 [cytoplasm]
   Genes: fhuC [BSU33290] and fhuG [BSU33300] and fhuB [BSU33310] and fhuD [BSU33320]

1312. gamma-butyrobetaine transport in via ABC system (rxn05570)
   C01181 [extracellular] + C00001 [cytoplasm] + C00002 [cytoplasm] -> C00009 [cytoplasm] + C00080 [cytoplasm] + C00008 [cytoplasm] + C01181 [cytoplasm]
   Genes: opuAA [BSU02980] and opuAB [BSU02990] and opuAC [BSU03000]

1313. hexanesulfonate transport via ABC system (rxn05585)
   cpd11578 [extracellular] + C00001 [cytoplasm] + C00002 [cytoplasm] -> C00009 [cytoplasm] + C00080 [cytoplasm] + C00008 [cytoplasm] + cpd11578 [cytoplasm]
   Genes: ssuB [BSU08830] and ssuA [BSU08840] and ssuC [BSU08850]

1314. FMN-dependent monooxygenase (hexanesulfonate) (rxn10067)
   C00007 + C01847 + cpd11578 -> C00001 + C00061 + C11481 + cpd15611  (cytoplasm)
   Genes: ssuD [BSU08860]

1315. Isethionate transport via ABC system (rxn05594)
   C05123 [extracellular] + C00001 [cytoplasm] + C00002 [cytoplasm] -> C00009 [cytoplasm] + C00080 [cytoplasm] + C00008 [cytoplasm] + C05123 [cytoplasm]
   Genes: ssuB [BSU08830] and ssuA [BSU08840] and ssuC [BSU08850]

1316. FMNH2-dependent monooxygenase (rxn08467), EC 1.14.14.5
   C00007 + C01847 + C05123 -> C00001 + C00061 + C11481 + C00266  (cytoplasm)
   Genes: ssuD [BSU08860]

1317. lanthionine transport via ABC system (rxn05597)
   cpd11577 [extracellular] + C00001 [cytoplasm] + C00002 [cytoplasm] -> C00009 [cytoplasm] + C00080 [cytoplasm] + C00008 [cytoplasm] + cpd11577 [cytoplasm]

1318. Lactose transport out via ABC system (rxn05598), EC 3.6.3.18
   C00243 [extracellular] + C00001 [cytoplasm] + C00002 [cytoplasm] -> C00009 [cytoplasm] + C00080 [cytoplasm] + C00008 [cytoplasm] + C00243 [cytoplasm]
   Genes: (yesO [BSU06970] and rhgP [BSU06980] and rhgQ [BSU06990]) or lplB [BSU07110]

1319. cysteate transport via ABC system (rxn05599)
   C00506 [extracellular] + C00001 [cytoplasm] + C00002 [cytoplasm] -> C00009 [cytoplasm] + C00080 [cytoplasm] + C00008 [cytoplasm] + C00506 [cytoplasm]
   Genes: ssuB [BSU08830] and ssuA [BSU08840] and ssuC [BSU08850]

1320. lipoic acid transport via ABC system (rxn05601)
   C00725 [extracellular] + C00001 [cytoplasm] + C00002 [cytoplasm] -> C00009 [cytoplasm] + C00080 [cytoplasm] + C00008 [cytoplasm] + C00725 [cytoplasm]

1321. Maltotriose transport via ABC system (rxn05608), EC 3.6.3.18
   C01835 [extracellular] + C00001 [cytoplasm] + C00002 [cytoplasm] -> C00009 [cytoplasm] + C00080 [cytoplasm] + C00008 [cytoplasm] + C01835 [cytoplasm]

1322. molybdate transport via ABC system (rxn05619), EC 3.6.3.29, 3.A.1.8.-
   C06232 [extracellular] + C00001 [cytoplasm] + C00002 [cytoplasm] -> C00009 [cytoplasm] + C00080 [cytoplasm] + C00008 [cytoplasm] + C06232 [cytoplasm]
   Genes: yvgK [BSU33370] and modA [BSU33380] and modB [BSU33390]

1323. MOPS transport via ABC system (rxn05620)
   cpd11575 [extracellular] + C00001 [cytoplasm] + C00002 [cytoplasm] -> C00009 [cytoplasm] + C00080 [cytoplasm] + C00008 [cytoplasm] + cpd11575 [cytoplasm]
   Genes: ssuB [BSU08830] and ssuA [BSU08840] and ssuC [BSU08850]

1324. methanesulfonate transport via ABC system (rxn05621)
   C11145 [extracellular] + C00001 [cytoplasm] + C00002 [cytoplasm] -> C00009 [cytoplasm] + C00080 [cytoplasm] + C00008 [cytoplasm] + C11145 [cytoplasm]
   Genes: ssuB [BSU08830] and ssuA [BSU08840] and ssuC [BSU08850]

1325. FMNH2-dependent monooxygenase (methanesulfonate) (rxn08468), EC 1.14.14.34
   C00007 + C01847 + C11145 -> C00001 + C00061 + C00067 + C11481  (cytoplasm)
   Genes: ssuD [BSU08860]

1326. diphosphate transport in via ABC system (rxn05635)
   C00013 [extracellular] + C00001 [cytoplasm] + C00002 [cytoplasm] -> C00013 [cytoplasm] + C00009 [cytoplasm] + C00080 [cytoplasm] + C00008 [cytoplasm]

1327. Puromycin efflux  via ABC system (rxn05641), EC 3.6.3.44
   C00001 [cytoplasm] + C00002 [cytoplasm] + C01610 [cytoplasm] -> C01610 [extracellular] + C00009 [cytoplasm] + C00080 [cytoplasm] + C00008 [cytoplasm]
   Genes: mdr [BSU03070]

1328. sulfoacetate transport via ABC system (rxn05656)
   C14179 [extracellular] + C00001 [cytoplasm] + C00002 [cytoplasm] -> C00009 [cytoplasm] + C00080 [cytoplasm] + C00008 [cytoplasm] + C14179 [cytoplasm]
   Genes: ssuB [BSU08830] and ssuA [BSU08840] and ssuC [BSU08850]

1329. FMNH2-dependent monooxygenase (sulfoacetate) (rxn08471)
   C00007 + C01847 + C14179 -> C00001 + C00061 + C00048 + C11481  (cytoplasm)
   Genes: ssuD [BSU08860]

1330. thioglycolate transport via ABC system (rxn05657)
   C02086 [extracellular] + C00001 [cytoplasm] + C00002 [cytoplasm] -> C00009 [cytoplasm] + C00080 [cytoplasm] + C00008 [cytoplasm] + C02086 [cytoplasm]

1331. Glycerophosphodiester phosphodiesterase (Glycerophosphoglycerol) (rxn08669), EC 3.1.4.46
   C00001 + C03274 <-> C00093 + C00116  (cytoplasm)
   Genes: glpQA [BSU02130] or yhdW [BSU09620] or glpQ [BSU24180]

1332. ATP:glycerol 3-phosphotransferase (R00847)
   C00002 + C00116 -> C00008 + C00093  (cytoplasm)
   Genes: glpK [BSU09290]

1333. glycerol-3-phosphate dehydrogenase (menaquinone 7) (rxn05739), EC 1.1.99.5
   C00093 + cpd11606 -> C00111 + C00828  (cytoplasm)
   Genes: glpD [BSU09300]

1334. glycerol transport in/out via diffusion reversible (rxn05581)
   C00116 [cytoplasm] <-> C00116 [extracellular]
   Genes: glpF [BSU09280]

1335. palmitoyl-cardiolipin synthase (rxn10334)
   2 cpd15538 <-> C00116 + cpd15791  (cytoplasm)
   Genes: clsA [BSU36590] or clsC [BSU37240]

1336. myristoyl-cardiolipin synthase (rxn10335)
   2 cpd15536 <-> C00116 + cpd15792  (cytoplasm)
   Genes: clsA [BSU36590] or clsC [BSU37240]

1337. stearoyl-cardiolipin synthase (rxn10336)
   2 cpd15540 <-> C00116 + cpd15793  (cytoplasm)
   Genes: clsA [BSU36590] or clsC [BSU37240]

1338. isoheptadecanoyl-cardiolipin synthase (rxn10337)
   2 cpd15722 <-> C00116 + cpd15794  (cytoplasm)
   Genes: clsA [BSU36590] or clsC [BSU37240]

1339. anteisoheptadecanoyl-cardiolipin synthase (rxn10338)
   2 cpd15723 <-> C00116 + cpd15795  (cytoplasm)
   Genes: clsA [BSU36590] or clsC [BSU37240]

1340. isotetradecanoyl-cardiolipin synthase (rxn10339)
   2 cpd15724 <-> C00116 + cpd15796  (cytoplasm)
   Genes: clsA [BSU36590] or clsC [BSU37240]

1341. isopentadecanoyl-cardiolipin synthase (rxn10340)
   2 cpd15725 <-> C00116 + cpd15797  (cytoplasm)
   Genes: clsA [BSU36590] or clsC [BSU37240]

1342. anteisopentadecanoyl-cardiolipin synthase (rxn10341)
   2 cpd15726 <-> C00116 + cpd15798  (cytoplasm)
   Genes: clsA [BSU36590] or clsC [BSU37240]

1343. isohexadecanoyl-cardiolipin synthase (rxn10342)
   2 cpd15727 <-> C00116 + cpd15799  (cytoplasm)
   Genes: clsA [BSU36590] or clsC [BSU37240]

1344. nucleoside-triphosphatase (dITP) (rxn09011), EC 3.6.1.15
   C00001 + C01345 -> C00009 + C00080 + C01344  (cytoplasm)
   Genes: rdgB [BSU28360]

1345. nucleoside-triphosphatase (XTP) (rxn09012), EC 3.6.1.-, 3.6.1.15
   C00001 + C00700 -> C00009 + C00080 + C01337  (cytoplasm)
   Genes: rdgB [BSU28360]

1346. phosphatidylglycerol phosphate phosphatase (n-C14:0) (rxn09102), EC 3.1.3.27
   C00001 + cpd15543 -> C00009 + C00080 + cpd15536  (cytoplasm)

1347. phosphatidylglycerol phosphate phosphatase (n-C16:0) (rxn09104), EC 3.1.3.27
   C00001 + cpd15545 -> C00009 + C00080 + cpd15538  (cytoplasm)

1348. phosphatidylglycerol phosphate phosphatase (n-C18:0) (rxn09106), EC 3.1.3.27
   C00001 + cpd15547 -> C00009 + C00080 + cpd15540  (cytoplasm)

1349. UDP-N-acetyl-D-galactosamine pyrophosphohydrolase (periplasm) (rxn09340), EC 3.6.1.45
   C00001 + C00203 -> C00105 + cpd15390  (cytoplasm)
   Genes: yunD [BSU32370]

1350. UDP-N-acetyl-D-glucosamine pyrophosphohydrolase (periplasm) (rxn09341), EC 3.6.1.45
   C00001 + C00043 -> C00105 + C04501  (cytoplasm)
   Genes: yunD [BSU32370]

1351. UDPgalactose pyrophosphohydrolase (rxn09348), EC 3.6.1.45
   C00001 + C00052 -> C00105 + C00446  (cytoplasm)
   Genes: yunD [BSU32370]

1352. UDP-D-glucuronate pyrophosphohydrolase (periplasm) (rxn09355), EC 3.6.1.45
   C00001 + C00167 -> C00105 + C05385  (cytoplasm)
   Genes: yunD [BSU32370]

1353. Salicin 6-phosphate glucohydrolase (rxn09992)
   C00001 + C06188 -> C00668 + C02323  (cytoplasm)
   Genes: bglA [BSU40110]

1354. rxn10072
   cpd15471 [extracellular] + C00001 [cytoplasm] + C00002 [cytoplasm] -> C00009 [cytoplasm] + C00080 [cytoplasm] + C00008 [cytoplasm] + cpd15471 [cytoplasm]
   Genes: opuAA [BSU02980] and opuAB [BSU02990] and opuAC [BSU03000]

1355. proline betaine transport in via ABC system (rxn10073)
   C10172 [extracellular] + C00001 [cytoplasm] + C00002 [cytoplasm] -> C00009 [cytoplasm] + C00080 [cytoplasm] + C00008 [cytoplasm] + C10172 [cytoplasm]
   Genes: opuAA [BSU02980] and opuAB [BSU02990] and opuAC [BSU03000]

1356. isoheptadecanoyl-Phosphatidylglycerophosphate phosphohydrolase (rxn10265), EC 3.1.3.27
   C00001 + cpd15716 -> C00009 + C00080 + cpd15722  (cytoplasm)

1357. anteisoheptadecanoyl-Phosphatidylglycerophosphate phosphohydrolase (rxn10266), EC 3.1.3.27
   C00001 + cpd15717 -> C00009 + C00080 + cpd15723  (cytoplasm)

1358. isotetradecanoyl-Phosphatidylglycerophosphate phosphohydrolase (rxn10267), EC 3.1.3.27
   C00001 + cpd15718 -> C00009 + C00080 + cpd15724  (cytoplasm)

1359. isopentadecanoyl-Phosphatidylglycerophosphate phosphohydrolase (rxn10268), EC 3.1.3.27
   C00001 + cpd15719 -> C00009 + C00080 + cpd15725  (cytoplasm)

1360. anteisopentadecanoyl-Phosphatidylglycerophosphate phosphohydrolase (rxn10269), EC 3.1.3.27
   C00001 + cpd15720 -> C00009 + C00080 + cpd15726  (cytoplasm)

1361. isohexadecanoyl-Phosphatidylglycerophosphate phosphohydrolase (rxn10270), EC 3.1.3.27
   C00001 + cpd15721 -> C00009 + C00080 + cpd15727  (cytoplasm)

1362. Mercury (Hg+2) ABC transporter (rxn10343)
   C00001 [cytoplasm] + C00002 [cytoplasm] + C00703 [cytoplasm] -> C00703 [extracellular] + C00009 [cytoplasm] + C00080 [cytoplasm] + C00008 [cytoplasm]
   Genes: cadA [BSU33490] or pfeT [BSU13850]

1363. Lead (Pb+2) ABC transporter (rxn10344)
   C00001 [cytoplasm] + C00002 [cytoplasm] + C06696 [cytoplasm] -> C06696 [extracellular] + C00009 [cytoplasm] + C00080 [cytoplasm] + C00008 [cytoplasm]
   Genes: cadA [BSU33490] or pfeT [BSU13850]

1364. glycine transport via ABC system (rxn10862), EC 3.6.3.21
   C00037 [extracellular] + C00001 [cytoplasm] + C00002 [cytoplasm] -> C00009 [cytoplasm] + C00080 [cytoplasm] + C00008 [cytoplasm] + C00037 [cytoplasm]
   Genes: opuAA [BSU02980] and opuAB [BSU02990] and opuAC [BSU03000]

1365. (2R)-O-phospho-3-sulfolactate sulfo-lyase (R07476)
   C11536 <-> C00074 + C11481  (cytoplasm)
   Genes: slpS [BSU10950]

1366. trehalose transport via PEP:Pyr PTS (rxn02005)
   C01083 [extracellular] + C00074 [cytoplasm] -> C00022 [cytoplasm] + C00689 [cytoplasm]
   Genes: ptsH [BSU13900] and ptsI [BSU13910] and treP [BSU07800]

1367. Glucose-phosphotransferase (PTS) system (rxn05226)
   C00267 [extracellular] + C00074 [cytoplasm] -> C00022 [cytoplasm] + C00668 [cytoplasm]
   Genes: (ptsG [BSU13890] and ptsH [BSU13900] and ptsI [BSU13910]) or (malP [BSU08200] and ptsH [BSU13900] and ptsI [BSU13910]) or (murP [BSU01680] and ptsH [BSU13900] and ptsI [BSU13910]) or (ptsJ [BSU40120] and ptsH [BSU13900] and ptsI [BSU13910]) or (ypqE [BSU22230] and ptsH [BSU13900] and ptsI [BSU13910])

1368. N-Acetyl-D-glucosamine transport via PEP:Pyr PTS (rxn05485)
   C00140 [extracellular] + C00074 [cytoplasm] -> C00022 [cytoplasm] + C00357 [cytoplasm]
   Genes: ptsH [BSU13900] and ptsI [BSU13910] and nagP [BSU07700]

1369. arbutin transport via PEP:Pyr PTS (rxn05501)
   C06186 [extracellular] + C00074 [cytoplasm] -> C00022 [cytoplasm] + C06187 [cytoplasm]
   Genes: ptsH [BSU13900] and ptsI [BSU13910] and bglP [BSU39270]

1370. cellobiose transport via PEP:Pyr PTS (rxn05518)
   C00185 [extracellular] + C00074 [cytoplasm] -> C00022 [cytoplasm] + C04534 [cytoplasm]
   Genes: (ywbA [BSU38390] and licA [BSU38570] and licB [BSU38590]) or (licA [BSU38570] and licC [BSU38580] and licB [BSU38590]) or (gmuB [BSU05810] and gmuA [BSU05820] and gmuC [BSU05830])

1371. D-fructose transport via PEP:Pyr PTS (rxn05560)
   C00095 [extracellular] + C00074 [cytoplasm] -> C00022 [cytoplasm] + C01094 [cytoplasm]
   Genes: (ptsH [BSU13900] and fruA [BSU14400] and levG [BSU27040]) or (ptsH [BSU13900] and levG [BSU27040] and levF [BSU27050] and levE [BSU27060] and levD [BSU27070])

1372. ATP:D-fructose-1-phosphate 6-phosphotransferase (R02071)
   C00002 + C01094 -> C00008 + C05378  (cytoplasm)
   Genes: fruK [BSU14390]

1373. Galactitol transport via PEP:Pyr PTS (rxn05567)
   C01697 [extracellular] + C00074 [cytoplasm] -> C00022 [cytoplasm] + C06311 [cytoplasm]

1374. D-glucosamine transport via PEP:Pyr PTS (rxn05569)
   C00329 [extracellular] + C00074 [cytoplasm] -> C00022 [cytoplasm] + C00352 [cytoplasm]
   Genes: ptsH [BSU13900] and ptsI [BSU13910] and gamP [BSU02350]

1375. D-Glucosamine 1-phosphate 1,6-phosphomutase (R02060)
   C06156 <-> C00352  (cytoplasm)
   Genes: glmM [BSU01770]

1376. D-glucosamine 6-phosphate reversible uniport (rxn05568)
   C00352 [extracellular] <-> C00352 [cytoplasm]

1377. maltose transport via PEP:Pyr PTS (rxn05607)
   C00208 [extracellular] + C00074 [cytoplasm] -> C00022 [cytoplasm] + C02995 [cytoplasm]
   Genes: ptsH [BSU13900] and ptsI [BSU13910] and malP [BSU08200]

1378. D-mannose transport via PEP:Pyr PTS (rxn05610)
   C00159 [extracellular] + C00074 [cytoplasm] -> C00022 [cytoplasm] + C00275 [cytoplasm]
   Genes: manP [BSU12010] and ptsH [BSU13900] and ptsI [BSU13910]

1379. mannitol transport via PEP:Pyr PTS (rxn05617)
   C00392 [extracellular] + C00074 [cytoplasm] -> C00022 [cytoplasm] + C00644 [cytoplasm]
   Genes: ptsH [BSU13900] and ptsI [BSU13910] and mtlA [BSU03981]

1380. salicin transport via PEP:Pyr PTS (rxn05647)
   C01451 [extracellular] + C00074 [cytoplasm] -> C00022 [cytoplasm] + C06188 [cytoplasm]
   Genes: ptsH [BSU13900] and ptsI [BSU13910] and bglP [BSU39270]

1381. sucrose transport via PEP:Pyr PTS (rxn05655)
   C00089 [extracellular] + C00074 [cytoplasm] -> C00022 [cytoplasm] + C16688 [cytoplasm]
   Genes: ptsH [BSU13900] and ptsI [BSU13910] and sacP [BSU38050]

1382. APSPTi (R07176)
   C00224 + C00342 -> C00020 + C11481 + C00343  (cytoplasm)
   Genes: cysH [BSU15570] or yitB [BSU10930]

1383. nitrite transport out via proton antiport (rxn05626)
   C00080 [extracellular] + C00088 [cytoplasm] -> C00088 [extracellular] + C00080 [cytoplasm]
   Genes: narK [BSU37320]

1384. ornithine transport in via proton symport (rxn05628)
   C00077 [extracellular] + C00080 [extracellular] -> C00080 [cytoplasm] + C00077 [cytoplasm]
   Genes: lysP [BSU33330]

1385. D-Mannosamine transport in via proton symport (rxn05714)
   C00080 [extracellular] + C03570 [extracellular] -> C00080 [cytoplasm] + C03570 [cytoplasm]

1386. Thiamine transport in via proton symport (rxn09657)
   C00080 [extracellular] + C00378 [extracellular] -> C00080 [cytoplasm] + C00378 [cytoplasm]
   Genes: pucI [BSU36470] or pbuG [BSU06370] or pbuO [BSU29990]

1387. ATP:thiamin-phosphate phosphotransferase (R00617)
   C00002 + C01081 -> C00068 + C00008  (cytoplasm)
   Genes: thiL [BSU05900]

1388. Potassium uptake (rxn05206), EC 1.A.1.-.-
   C00238 [extracellular] <-> C00238 [cytoplasm]
   Genes: mscT [BSU14210] or mscC [BSU07940]

1389. D-glucarate hydro-lyase (R08056)
   C00818 -> C00001 + C03921  (cytoplasm)
   Genes: gudD [BSU02490]

1390. rxn04454 (R06602)
   C00885 -> C00022 + C00805  (cytoplasm)
   Genes: splB [BSU13930]

1391. trans,trans-Farnesyl-diphosphate:isopentenyl-diphosphate (R02061)
   C00129 + C00448 -> C00013 + C00353  (cytoplasm)
   Genes: hepT [BSU22740] and hepS [BSU22760]

1392. Geranylgeranyl-diphosphate:geranylgeranyl-diphosphate (R02065)
   2 C00353 -> C00013 + C03427  (cytoplasm)
   Genes: farP [BSU10810]

1393. prephytoene diphosphate:geranylgeranyl-diphosphate (R04218)
   C03427 -> C00013 + C05421  (cytoplasm)
   Genes: farP [BSU10810]

1394. prephytoene diphosphate:geranylgeranyl-diphosphate (R07270)
   C03427 -> C00013 + C05413  (cytoplasm)
   Genes: farP [BSU10810]

1395. GGTT (R07475)
   C00129 + C00353 -> C00013 + C04217  (cytoplasm)
   Genes: hepT [BSU22740] and hepS [BSU22760]

1396. PPTT (R05613)
   C00129 + C04217 -> C00013 + C01230  (cytoplasm)
   Genes: hepT [BSU22740] and hepS [BSU22760]

1397. trans-hexaprenyltranstransferase (R05612)
   C00129 + C01230 -> C00013 + C04216  (cytoplasm)
   Genes: hepT [BSU22740] and hepS [BSU22760]

1398. ATP:L-arginine N-phosphotransferase (R00554)
   C00002 + C00062 -> C00080 + C00008 + C05945  (cytoplasm)

1399. L-Arginine:tRNA(Arg) ligase (AMP-forming) (R03646)
   C00002 + C00062 + C01636 -> C00013 + C00020 + C02163  (cytoplasm)
   Genes: argS [BSU37330]

1400. (S)-4-Amino-5-oxopentanoate 4,5-aminomutase (R02272)
   C00430 <-> C03741  (cytoplasm)
   Genes: hemL [BSU28120] or gsaB [BSU08710]

1401. (R)-2,3-Dihydroxy-3-methylbutanoate hydro-lyase (R04441)
   C04039 -> C00001 + C00141  (cytoplasm)
   Genes: ilvD [BSU21870]

1402. Acetyl-CoA:carbon-dioxide ligase (ADP-forming) (R04386)
   C00024 + C04419 <-> C00083 + C06250  (cytoplasm)
   Genes: accD [BSU29210] and accA [BSU29200]

1403. biotin-carboxyl-carrier-protein:carbon-dioxide ligase (ADP-forming) (R04385)
   C00002 + C00288 + C06250 -> C00009 + C00080 + C00008 + C04419  (cytoplasm)
   Genes: accB [BSU24350] and accC [BSU24340] and birA [BSU22440]

1404. Acetyl-CoA:D-glucosamine-1-phosphate N-acetyltransferase (R05332)
   C00024 + C06156 -> C00080 + C00010 + C04501  (cytoplasm)
   Genes: glmU [BSU00500]

1405. Acetyl-CoA:N-hydroxyarylamine O-acetyltransferase (R08386)
   C00024 + C02720 -> C00010 + C16684  (cytoplasm)
   Genes: yvcN [BSU34730]

1406. acetyl-CoA:demethylphosphinothricin N-acetyltransferase (R08871)
   C00024 + C17962 -> C00010 + C17949  (cytoplasm)
   Genes: ywnH [BSU36560]

1407. Spermidine acetyltransferase (rxn09264), EC 2.3.1.57
   C00024 + C00315 -> C00080 + C00010 + C00612  (cytoplasm)
   Genes: bltD [BSU26600]

1408. Spermidine acetyltransferase (spermine) (rxn09949), EC 2.3.1.57
   2 C00024 + C00750 -> 2 C00080 + 2 C00010 + C03413  (cytoplasm)
   Genes: bltD [BSU26600]

1409. T00251
   C00810 [extracellular] <-> C00810 [cytoplasm]

1410. T00252
   C01769 [extracellular] <-> C01769 [cytoplasm]

1411. h2s transport (diffusion) (rxn10541)
   C00283 [extracellular] <-> C00283 [cytoplasm]

1412. Sucrose glucosylmutase (R00810)
   C00089 <-> C01742  (cytoplasm)

1413. T00249
   C06892 [extracellular] <-> C06892 [cytoplasm]

1414. L-Glutamate-5-semialdehyde:NADP+ 5-oxidoreductase (phosphorylationg) (R03313)
   C00005 + C03287 -> C00009 + C00006 + C01165  (cytoplasm)
   Genes: proA [BSU13130]

1415. (S)-2-Aceto-2-hydroxybutanoate:NADP+ oxidoreductase (isomerizing) (R05069)
   C06006 <-> C14463  (cytoplasm)
   Genes: ilvC [BSU28290]

1416. L-Serine:tRNA(Ser) ligase (AMP-forming) (R03662)
   C00002 + C00065 + C01650 -> C00013 + C00020 + C02553  (cytoplasm)
   Genes: serS [BSU00130]

1417. rxn11747 (R08218)
   C00002 + C00065 + C16636 -> C00013 + C00020 + C06481  (cytoplasm)
   Genes: serS [BSU00130]

1418. Phosphatidylserine syntase (n-C14:0) (rxn09206), EC 2.7.8.8
   C00065 + cpd15423 -> C00080 + C00055 + cpd15553  (cytoplasm)
   Genes: pssA [BSU02270]

1419. ATP:(d)GMP phosphotransferase (R02090)
   C00002 + C00362 -> C00008 + C00361  (cytoplasm)
   Genes: gmk [BSU15680]

1420. D-erythro-1-(Imidazol-4-yl)glycerol 3-phosphate hydro-lyase (R03457)
   C04666 -> C00001 + C01267  (cytoplasm)
   Genes: hisB [BSU34900]

1421. Orotidine-5'-phosphate:pyrophosphate phosphoribosyltransferase (R01870)
   C00119 + C00295 -> C00013 + C01103  (cytoplasm)
   Genes: pyrE [BSU15560]

1422. T00248
   C00246 [extracellular] <-> C00246 [cytoplasm]

1423. Urea transport via facilitate diffusion (rxn05667)
   C00086 [extracellular] <-> C00086 [cytoplasm]

1424. dTDPglucose 4,6-hydro-lyase (R06513)
   C00842 -> C00001 + C11907  (cytoplasm)
   Genes: spsJ [BSU37830]

1425. dTDP-4-dehydro-6-deoxy-D-glucose 3,5-epimerase (R06514)
   C11907 <-> C00688  (cytoplasm)
   Genes: spsL [BSU37810]

1426. L-Isoleucine:tRNA(Ile) ligase (AMP-forming) (R03656)
   C00002 + C00407 + C01644 -> C00013 + C00020 + C03127  (cytoplasm)
   Genes: ileS [BSU15430]

1427. L-Leucine:tRNA(Leu) ligase (AMP-forming) (R03657)
   C00002 + C00123 + C01645 -> C00013 + C00020 + C02047  (cytoplasm)
   Genes: leuS [BSU30320]

1428. Selenomethionine:tRNAMet ligase (AMP-forming) (R04773)
   C00002 + C01647 + C05335 -> C00013 + C00020 + C05336  (cytoplasm)
   Genes: metS [BSU00380]

1429. L-Tryptophan -tRNA(Trp) ligase (AMP-forming) (R03664)
   C00002 + C00078 + C01652 -> C00013 + C00020 + C03512  (cytoplasm)
   Genes: trpS [BSU11420]

1430. L-Tyrosine:tRNA(Tyr) ligase (AMP-forming) (R02918)
   C00002 + C00082 + C00787 -> C00013 + C00020 + C02839  (cytoplasm)
   Genes: tyrS [BSU29670] or tyrZ [BSU38460]

1431. L-Valine:tRNAVal ligase (AMP-forming) (R03665)
   C00002 + C00183 + C01653 -> C00013 + C00020 + C02554  (cytoplasm)
   Genes: valS [BSU28090]

1432. UDPglucose 4-epimerase (R00291)
   C00029 <-> C00052  (cytoplasm)
   Genes: galE [BSU38860]

1433. UDP-N-acetyl-D-glucosamine 4-epimerase (R00418)
   C00043 <-> C00203  (cytoplasm)
   Genes: galE [BSU38860] or ytcB [BSU30870]

1434. UDP-N-acetyl-D-glucosamine 2-epimerase (R00420)
   C00043 <-> C01170  (cytoplasm)
   Genes: mnaA [BSU35660]

1435. UDPglucose 4,6-hydro-lyase (R00293)
   C00029 -> C00001 + C04089  (cytoplasm)
   Genes: spsMn [BSU19810]

1436. ATP:nicotinamide-nucleotide adenylyltransferase (R00137)
   C00002 + C00455 -> C00013 + C00003  (cytoplasm)
   Genes: nadD [BSU25640]

1437. Glycogen transport in (rxn05580)
   C00182 [extracellular] <-> C00182 [cytoplasm]

1438. 1,4-alpha-glucan branching enzyme (rxn09399), EC 2.4.1.18
   C00718 <-> C00182  (cytoplasm)
   Genes: glgB [BSU30980]

1439. Succinyl-CoA:L-homoserine O-succinyltransferase (R01777)
   C00091 + C00263 -> C00010 + C01118  (cytoplasm)
   Genes: metAA [BSU21910]

1440. Superoxide:superoxide oxidoreductase (R00275)
   2 C00704 -> C00027 + C00007  (cytoplasm)
   Genes: sodF [BSU19330] or sodC [BSU19400] or sodA [BSU25020]

1441. (S)-Dihydroorotate:oxygen oxidoreductase (R01867)
   C00007 + C00337 -> C00027 + C00295  (cytoplasm)
   Genes: pyrK [BSU15530] and pyrD [BSU15540]

1442. 2-Methylpropanoyl-CoA:oxygen 2,3-oxidoreductase (rxn01923), EC 1.3.99.2
   C00007 + 2 C00630 -> 2 C00001 + 2 C03460  (cytoplasm)
   Genes: mmgC [BSU24150]

1443. (S)-2-methylbutanoyl-CoA:oxygen 2,3-oxidoreductase (rxn02268), EC 1.3.99.2
   C00007 + 2 C15980 -> 2 C00001 + 2 C03345  (cytoplasm)
   Genes: mmgC [BSU24150]

1444. O2 transport via diffusion (rxn05468)
   C00007 [extracellular] <-> C00007 [cytoplasm]

1445. D-Altronate hydro-lyase (R01540)
   C00817 -> C00001 + C00204  (cytoplasm)
   Genes: uxaA [BSU12390]

1446. 2-Aminoadipate 6-semialdehyde (R02317)
   C04076 -> C00001 + C00080 + C00450  (cytoplasm)

1447. 6-Amino-2-oxohexanoate cyclation (R04175)
   C03239 -> C00001 + C00080 + C04092  (cytoplasm)

1448. rxn03012 (R04336)
   C03871 -> C00001 + C00080 + C03972  (cytoplasm)

1449. 5-Dehydro-4-deoxy-D-glucuronate ketol-isomerase (R04383)
   C04053 <-> C04349  (cytoplasm)
   Genes: kduI [BSU22130]

1450. (R)-2,3-Dihydroxy-3-methylpentanoate hydro-lyase (R05070)
   C06007 -> C00001 + C00671  (cytoplasm)
   Genes: ilvD [BSU21870]

1451. 2-Hydroxy-5-methyl-cis,cis-muconate 2-Oxo-5-methyl-cis-muconate (R05389)
   C07478 <-> C07479  (cytoplasm)
   Genes: hmtB [BSU37540]

1452. D-mannonate hydro-lyase (R05606)
   C00514 -> C00001 + C00204  (cytoplasm)
   Genes: uxuA [BSU12340]

1453. 2-succinyl-6-hydroxy-2,4-cyclohexadiene-1-carboxylate synthase (R08166)
   C16519 -> C00022 + C05817  (cytoplasm)
   Genes: menH [BSU30810]

1454. FE3t4 (rxn05292)
   C14819 [extracellular] -> C14819 [cytoplasm]
   Genes: efeB [BSU38260] and efeM [BSU38270]

1455. L-arabinitol transport via passive diffusion (rxn05483)
   C00532 [extracellular] <-> C00532 [cytoplasm]

1456. antimonite  transporter via uniport (rxn05498), EC 2.A.59.-.-
   cpd11598 [cytoplasm] <-> cpd11598 [extracellular]

1457. D-arabinose reversible transport (rxn05499)
   C00216 [extracellular] <-> C00216 [cytoplasm]

1458. D-Arabinose ketol-isomerase (R01577)
   C00216 <-> C00309  (cytoplasm)

1459. ATP:D-ribulose 5-phosphotransferase (R01526)
   C00002 + C00309 -> C00008 + C00199  (cytoplasm)
   Genes: araB [BSU28790]

1460. Arsenate transporter (rxn05506)
   cpd01048 [cytoplasm] -> cpd01048 [extracellular]
   Genes: arsB [BSU25790] or ywrK [BSU36030] or arsF [BSU05340]

1461. magnesium transport in/out via permease (no H+) (rxn05616), EC 1.A.35.-.-
   C00305 [extracellular] -> C00305 [cytoplasm]
   Genes: mgtE [BSU13300] or yqxL [BSU24740] or yfjQ [BSU08000]

1462. L-sorbose reversible transport (rxn05653)
   C00247 [extracellular] <-> C00247 [cytoplasm]

1463. L-alanyl-gamma-glutamate epimerase (rxn08100), EC 5.1.1.-, 5.1.1.20
   cpd15385 <-> cpd15388  (cytoplasm)
   Genes: aeeB [BSU12980]

1464. L-sorbitol transport via passive diffusion (rxn09661)
   C01722 [extracellular] <-> C01722 [cytoplasm]
   Genes: gutP [BSU06160]

1465. dihydroxy-acid dehydratase (2,3-dihydroxy-3-methylpentanoate) (rxn09889), EC 4.2.1.9
   C06007 -> C00001 + C06008  (cytoplasm)
   Genes: ilvD [BSU21870]

1466. cobalt transport in/out via permease (no H+) (rxn10474)
   C00175 [extracellular] -> C00175 [cytoplasm]
   Genes: yfjQ [BSU08000] or yqxL [BSU24740]

1467. Phenethylamine transport in via proton symport (rxn11405)
   C05332 [extracellular] <-> C05332 [cytoplasm]

1468. Generic lipid content reaction (rxn11921)
   cpd16488 -> 5.78e-05 cpd15536 + 5.33e-05 cpd15538 + 4.95e-05 cpd15540 + 6.06e-05 cpd15529 + 5.57e-05 cpd15531 + 5.15e-05 cpd15533 + 5.35e-05 cpd15696 + 5.33e-05 cpd15727 + 2.85e-05 cpd15799 + 5.35e-05 cpd15695 + 6.06e-05 cpd15697 + 5.8e-05 cpd15698 + 5.8e-05 cpd15699 + 5.57e-05 cpd15700 + 5.14e-05 cpd15722 + 5.14e-05 cpd15723 + 5.78e-05 cpd15724 + 5.55e-05 cpd15725 + 5.55e-05 cpd15726 + 2.85e-05 cpd15791 + 3.11e-05 cpd15792 + 2.63e-05 cpd15793 + 2.74e-05 cpd15794 + 2.74e-05 cpd15795 + 2.97e-05 cpd15797 + 2.97e-05 cpd15798  (cytoplasm)

1469. T00245
   C00898 [extracellular] <-> C00898 [cytoplasm]

1470. T00247
   C01613 [extracellular] <-> C01613 [cytoplasm]

1471. T00250
   cpd16500 [extracellular] <-> cpd16500 [cytoplasm]

1472. T00253
   C19891 [extracellular] <-> C19891 [cytoplasm]

1473. T00254
   C06153 [extracellular] <-> C06153 [cytoplasm]

1474. UDPglucuronate 5'-epimerase (R01387)
   C00167 <-> C02330  (cytoplasm)
   Genes: ytcB [BSU30870]

1475. ATP:thymidine 5'-phosphotransferase (R01567)
   C00002 + C00214 -> C00008 + C00364  (cytoplasm)
   Genes: tdk [BSU37060]

1476. ATP:D-glucose 6-phosphotransferase (R01600)
   C00002 + C00221 -> C00008 + C01172  (cytoplasm)
   Genes: glcK [BSU24850]

1477. ATP:CMP phosphotransferase (R01665)
   C00002 + C00239 -> C00008 + C00705  (cytoplasm)
   Genes: cmk [BSU22890]

1478. ATP:L-homoserine O-phosphotransferase (R01771)
   C00002 + C00263 -> C00008 + C01102  (cytoplasm)
   Genes: thrB [BSU32240]

1479. ATP:Sedoheptulose 7-phosphate 1-phosphotransferase (R01843)
   C00002 + C05382 -> C00008 + C00447  (cytoplasm)
   Genes: pfkA [BSU29190]

1480. Propanoyl-CoA:carbon-dioxide ligase (ADP-forming) (R01859)
   C00002 + C00288 + C00100 -> C00009 + C00080 + C00008 + C00683  (cytoplasm)
   Genes: yqjD [BSU23920]

1481. ATP:L-rhamnulose 1-phosphotransferase (R01902)
   C00002 + C00312 -> C00008 + C06441  (cytoplasm)
   Genes: rhaB [BSU31200]

1482. 5-Formyltetrahydrofolate cyclo-ligase (ADP-forming) (R02301)
   C00002 + C03479 -> C00009 + C00008 + C00445  (cytoplasm)
   Genes: folN [BSU24890]

1483. ATP:shikimate 3-phosphotransferase (R02412)
   C00002 + C00493 -> C00008 + C03175  (cytoplasm)
   Genes: aroK [BSU03150]

1484. L-Rhamnose ketol-isomerase (R02437)
   C00507 <-> C00861  (cytoplasm)
   Genes: rhaA [BSU31180]

1485. ATP:L-rhamnulose 1-phosphotransferase (R03014)
   C00002 + C00861 -> C00008 + C01131  (cytoplasm)
   Genes: rhaB [BSU31200]

1486. ATP:4-amino-2-methyl-5-phosphomethylpyrimidine phosphotransferase (R04509)
   C00002 + C04556 -> C00008 + C04752  (cytoplasm)
   Genes: thiD [BSU11710] or pdxK [BSU38020]

1487. di-trans,poly-cis-Decaprenyl-diphosphate:isopentenyl-diphosphate (R06447)
   7 C00129 + C11356 -> 7 C00013 + C04574  (cytoplasm)
   Genes: uppS [BSU16530]

Boundary reactions, extracellular, both ways: C00001; C00009; C00011; C00014; C00059; C00076; C00080; C00238; C00251; C00305; C01330; C14819.

Boundary reactions, extracellular, enters the system: C00007.

Boundary reactions, extracellular, leaves the system: C00013; C00020; C00022; C00025; C00026; C00032; C00033; C00034; C00037; C00038; C00041; C00042; C00047; C00048; C00049; C00055; C00058; C00062; C00064; C00065; C00070; C00073; C00074; C00077; C00078; C00082; C00086; C00088; C00089; C00093; C00095; C00097; C00099; C00103; C00105; C00106; C00114; C00116; C00120; C00121; C00122; C00123; C00124; C00133; C00135; C00137; C00140; C00144; C00147; C00148; C00149; C00152; C00158; C00159; C00160; C00163; C00164; C00169; C00175; C00181; C00182; C00183; C00184; C00185; C00186; C00188; C00189; C00191; C00197; C00204; C00208; C00212; C00214; C00216; C00217; C00242; C00243; C00244; C00245; C00247; C00253; C00255; C00257; C00259; C00262; C00267; C00270; C00275; C00283; C00291; C00294; C00299; C00327; C00329; C00333; C00334; C00345; C00346; C00352; C00364; C00366; C00378; C00380; C00385; C00387; C00392; C00407; C00469; C00475; C00487; C00491; C00492; C00497; C00504; C00506; C00507; C00530; C00532; C00536; C00541; C00552; C00559; C00588; C00601; C00631; C00636; C00645; C00668; C00703; C00719; C00721; C00725; C00740; C00794; C00818; C00855; C00864; C00879; C00881; C00919; C00946; C00988; C01005; C01019; C01040; C01081; C01083; C01181; C01367; C01368.

Boundary reactions, extracellular, leaves the system: C01413; C01419; C01451; C01487; C01610; C01697; C01722; C01742; C01762; C01801; C01835; C01879; C02086; C02323; C02350; C02353; C02354; C02355; C02466; C02532; C03031; C03044; C03089; C03104; C03570; C03619; C05123; C05332; C05345; C05402; C05776; C05822; C05945; C06186; C06193; C06228; C06231; C06232; C06369; C06468; C06696; C06697; C07597; C08240; C08275; C08325; C10172; C11145; C11458; C11459; C11546; C12147; C14179; C14818; cpd01048; cpd11575; cpd11577; cpd11578; cpd11579; cpd11580; cpd11581; cpd11582; cpd11583; cpd11584; cpd11585; cpd11586; cpd11587; cpd11588; cpd11589; cpd11590; cpd11591; cpd11592; cpd11593; cpd11595; cpd11596; cpd11597; cpd11598; cpd11599; cpd15471; cpd15585; C00079; C00898; C00134; C01613; C00246; C06892; cpd16500; C00810; C01769; C19891; C06153.

Boundary reactions, cytoplasm, enters the system: C00132.